biotin biosynthesis I in an organism or community that the file does not name
Subsystem of gapfilled_cpd00201_c0 (C-CoMP-STC/GEM-mit1002), a genome-scale metabolic model of an organism or community that the file does not name. It holds 10 reactions and 7 genes.
The model file names no subsystems; reactions are grouped by the subsystem or pathway that their identifiers have in BiGG, VMH, KEGG or MetaCyc, so a group may be only a fragment of its pathway.

1. rxn41452_c0, EC 2.1.1.197
   S-Adenosyl-L-methionine + Malonyl-acyl-carrierprotein- ⇌ S-Adenosyl-homocysteine + Malonyl-acp-methyl-ester  (cytosol)
   Genes: 1337

2. 3-oxo-glutaryl-[acp] methyl ester synthase (rxn47768_c0)
   Malonyl-acyl-carrierprotein- + Malonyl-acp-methyl-ester ⇌ CO2 + ACP + 3-Ketoglutaryl-ACP-methyl-ester  (cytosol)
   Genes: 2453 or 1666

3. 3-oxo-glutaryl-[acp] methyl ester reductase (rxn21857_c0), EC 1.1.1.100
   NADPH + H+ + 3-Ketoglutaryl-ACP-methyl-ester ⇌ NADP + 3-Hydroxyglutaryl-ACP-methyl-ester  (cytosol)
   Genes: 1664

4. RXN-11477 (rxn21858_c0), EC 4.2.1.59
   3-Hydroxyglutaryl-ACP-methyl-ester → H2O + Enoylglutaryl-ACP-methyl-esters  (cytosol)
   Genes: 988

5. RXN-11478 (rxn21859_c0), EC 1.3.1.10
   NADPH + H+ + Enoylglutaryl-ACP-methyl-esters ⇌ NADP + Glutaryl-ACP-methyl-esters  (cytosol)
   Genes: 3377

6. RXN-11479 (rxn21860_c0), EC 2.3.1.41
   Malonyl-acyl-carrierprotein- + Glutaryl-ACP-methyl-esters → CO2 + ACP + 3-Ketopimeloyl-ACP-methyl-esters  (cytosol)
   Genes: 2453

7. 3-oxo-pimeloyl-[acp] methyl ester reductase (rxn21861_c0), EC 1.1.1.100
   NADPH + H+ + 3-Ketopimeloyl-ACP-methyl-esters ⇌ NADP + 3-hydroxypimeloyl-ACP-methyl-esters  (cytosol)
   Genes: 1664

8. RXN-11481 (rxn21862_c0), EC 4.2.1.59
   3-hydroxypimeloyl-ACP-methyl-esters → H2O + Enoylpimeloyl-ACP-methyl-esters  (cytosol)
   Genes: 988

9. RXN-11482 (rxn21863_c0), EC 1.3.1.10
   NADPH + H+ + Enoylpimeloyl-ACP-methyl-esters ⇌ NADP + O-[S-(6-methoxycarbonylhexanoyl)pantetheine-4'-phosphoryl]-L-serine(1-) residue  (cytosol)
   Genes: 3377

10. biotin synthase (rxn17731_c0), EC 2.8.1.6
   2 S-Adenosyl-L-methionine + L-Cysteine + Dethiobiotin → L-Alanine + 2 L-Methionine + BIOT + 2 5'-Deoxyadenosine  (cytosol)
   Genes: 1335